Valine, leucine and isoleucine degradation in an organism or community that the file does not name
Subsystem of . (ModelSEED/MicrobiomeNotebooks), a genome-scale metabolic model of an organism or community that the file does not name. It holds 6 reactions and 7 genes.
The model file names no subsystems; reactions are grouped by the subsystem or pathway that their identifiers have in BiGG, VMH, KEGG or MetaCyc, so a group may be only a fragment of its pathway.

1. Propanoyl-CoA:carbon-dioxide ligase (ADP-forming) (rxn01355_c0), EC 6.4.1.3
   ATP + Propionyl-CoA + H2CO3 => ADP + Phosphate + H+ + D-methylmalonyl-CoA  (cytosol)
   Genes: LIDFCI_10940 and (LIDFCI_10945 or LIDFCI_12735)

2. Methylmalonyl-CoA epimerase (rxn01996_c0), EC 5.1.99.1
   L-methylmalonyl-CoA <=> D-methylmalonyl-CoA  (cytosol)
   Genes: LIDFCI_12025

3. L-Isoleucine:2-oxoglutarate aminotransferase (rxn01575_c0), EC 2.6.1.42
   2-Oxoglutarate + L-Isoleucine <=> L-Glutamate + 3MOP  (cytosol)
   Genes: LIDFCI_14420

4. L-Valine:2-oxoglutarate aminotransferase (rxn00903_c0), EC 2.6.1.42, 2.6.1.6
   2-Oxoglutarate + L-Valine <=> L-Glutamate + 3-Methyl-2-oxobutanoate  (cytosol)
   Genes: LIDFCI_14420

5. L-Leucine:2-oxoglutarate aminotransferase (rxn00806_c0), EC 2.6.1.42, 2.6.1.6, 2.6.1.67
   2-Oxoglutarate + L-Leucine <=> L-Glutamate + 4MOP  (cytosol)
   Genes: LIDFCI_14420

6. (R)-Methylmalonyl-CoA CoA-carbonylmutase (rxn00602_c0), EC 5.4.99.2
   Succinyl-CoA => L-methylmalonyl-CoA  (cytosol)
   Genes: LIDFCI_23575 and LIDFCI_23575 and LIDFCI_23570